Nucleotide sugar metabolism in Campylobacter jejuni subsp jejuni LMG 23264
Subsystem of AGORA2 Campylobacter jejuni subsp jejuni LMG 23264, a genome-scale metabolic model of Campylobacter jejuni subsp jejuni LMG 23264, version 2.01. It holds 7 reactions and 10 genes.

1. GTP:alpha-D-glucose-1-phosphate guanylyltransferase
   D-Glucose 1-phosphate + GTP + proton -> GDP-glucose + Diphosphate  (cytosol)
   Genes: CJE110_RS00860 or WP_002868113.1

2. CDP-3,6-dideoxy-D-glucose 2-epimerase
   CDP-3,6-dideoxy-D-glucose <-> CDP-3,6-dideoxy-D-mannose  (cytosol)
   Genes: WP_002875135.1 or CJE110_RS00890 or WP_002858400.1 or CJE110_RS05165

3. ADP:glucose-1-phosphate adenylyltransferase
   ADP + D-Glucose 1-phosphate + proton <-> ADP alpha-D-glucoside(2-) + hydrogenphosphate  (cytosol)
   Genes: WP_002851486.1

4. Glucose-1-Phosphate Thymidylyltransferase, EC 2.7.7.24
   dTTP + D-Glucose 1-phosphate + proton -> dTDP-glucose(2-) + Diphosphate  (cytosol)
   MetaNetX MNXR69063

5. DTDPglucose 4, 6-Dehydratase, EC 4.2.1.46
   dTDP-glucose(2-) -> dTDP-4-dehydro-6-deoxy-alpha-D-glucose(2-) + Water  (cytosol)
   MetaNetX MNXR5009

6. UDP-4-amino-4-deoxy-L-arabinose--oxoglutarate aminotransferase
   L-glutamate + UDP-4-ketopentose <-> 2-Oxoglutarate + UDP-4-amino-4-deoxy-L-arabinose  (cytosol)
   Genes: WP_002875316.1

7. ADP:D-ribose-5-phosphate adenylyltransferase
   ADP + proton + alpha-D-Ribose 5-phosphate <-> ADPribose + hydrogenphosphate  (cytosol)
   Genes: WP_002874993.1 or CJE110_RS07070

Genes: CJE110_RS00860, WP_002868113.1, WP_002875135.1, CJE110_RS00890, WP_002858400.1, CJE110_RS05165, WP_002851486.1, WP_002875316.1, WP_002874993.1, CJE110_RS07070